A KEGG organism pathway
Organism: Streptococcus agalactiae 2-22 (serotype Ib) (Prokaryotes > Bacteria > Bacilli > Streptococcus)
Derived from the reference map by orthology, which does not show that the pathway is active here.

## Reactions
* Nicotinate D-ribonucleotide <=> Deamino-NAD+. ATP + Nicotinate D-ribonucleotide <=> Diphosphate + Deamino-NAD+ (R03005, EC 2.7.7.18). Catalysed by nicotinate-nucleotide adenylyltransferase: nadD (GBS222_1388).
* Deamino-NAD+ => NAD+. ATP + Deamino-NAD+ + Ammonia <=> AMP + Diphosphate + NAD+ (R00189, EC 6.3.1.5). Catalysed by NAD+ synthase: nadE (GBS222_0058).
* Succinate semialdehyde => Succinate. Succinate semialdehyde + NAD+ + H2O <=> Succinate + NADH + H+ (R00713, EC 1.2.1.16). Catalysed by succinate-semialdehyde dehydrogenase / glutarate-semialdehyde dehydrogenase: GBS222_0954.
* Succinate semialdehyde => Succinate. Succinate semialdehyde + NADP+ + H2O <=> Succinate + NADPH + H+ (R00714, EC 1.2.1.16, 1.2.1.79). Catalysed by succinate-semialdehyde dehydrogenase / glutarate-semialdehyde dehydrogenase: GBS222_0954.
* Nicotinate D-ribonucleotide <=> Nicotinate. Nicotinate D-ribonucleotide + Diphosphate + ADP + Orthophosphate <=> Nicotinate + 5-Phospho-alpha-D-ribose 1-diphosphate + ATP + H2O + H+ (R01724, EC 6.3.4.21). Catalysed by nicotinate phosphoribosyltransferase: GBS222_0057.
* Nicotinamide D-ribonucleotide <=> NAD+. ATP + Nicotinamide D-ribonucleotide <=> Diphosphate + NAD+ (R00137, EC 2.7.7.18). Catalysed by nicotinate-nucleotide adenylyltransferase: nadD.
* NAD+ => NADP+. ATP + NAD+ <=> ADP + NADP+ (R00104, EC 2.7.1.23). Catalysed by NAD+ kinase: ppnK (GBS222_0917).

Name of this pathway: Nicotinate and nicotinamide metabolism - Streptococcus agalactiae 2-22 (serotype Ib)
KEGG pathway sagl00760
Class: Metabolism > Metabolism of cofactors and vitamins
